# Biosynthesis of nucleotide sugars - Streptococcus parauberis
KEGG pathway stk01250
Organism: Streptococcus parauberis (Prokaryotes > Bacteria > Bacilli > Streptococcus)
Derived from the reference map by orthology, which does not show that the pathway is active here.
Class: Pathway map

UDP-MurNAc biosynthesis, Fru-6P => UDP-MurNAc (module M00995, complete in this genome)
1) D-Fructose 6-phosphate => D-Glucosamine 6-phosphate. L-Glutamine + D-Fructose 6-phosphate <=> L-Glutamate + D-Glucosamine 6-phosphate (R00768, EC 2.6.1.16). Catalysed by glutamine---fructose-6-phosphate transaminase (isomerizing): glmS (STP_0830).
2) D-Glucosamine 6-phosphate => alpha-D-Glucosamine 1-phosphate. alpha-D-Glucosamine 1-phosphate <=> D-Glucosamine 6-phosphate (R02060, EC 5.4.2.10). Catalysed by phosphoglucosamine mutase: glmM (STP_0945).
3) alpha-D-Glucosamine 1-phosphate => N-Acetyl-alpha-D-glucosamine 1-phosphate. Acetyl-CoA + alpha-D-Glucosamine 1-phosphate <=> CoA + N-Acetyl-alpha-D-glucosamine 1-phosphate (R05332, EC 2.3.1.157). Catalysed by bifunctional UDP-N-acetylglucosamine pyrophosphorylase / glucosamine-1-phosphate N-acetyltransferase: gcaD (STP_0289).
4) N-Acetyl-alpha-D-glucosamine 1-phosphate => UDP-N-acetyl-alpha-D-glucosamine. UTP + N-Acetyl-alpha-D-glucosamine 1-phosphate <=> Diphosphate + UDP-N-acetyl-alpha-D-glucosamine (R00416, EC 2.7.7.23). Catalysed by bifunctional UDP-N-acetylglucosamine pyrophosphorylase / glucosamine-1-phosphate N-acetyltransferase: gcaD.
5) UDP-N-acetyl-alpha-D-glucosamine => UDP-N-acetyl-3-(1-carboxyvinyl)-D-glucosamine. Phosphoenolpyruvate + UDP-N-acetyl-alpha-D-glucosamine <=> UDP-N-acetyl-3-(1-carboxyvinyl)-D-glucosamine + Orthophosphate (R00660, EC 2.5.1.7). Catalysed by UDP-N-acetylglucosamine 1-carboxyvinyltransferase: STP_0501, STP_1044.
6) UDP-N-acetyl-3-(1-carboxyvinyl)-D-glucosamine => UDP-N-acetylmuramate. UDP-N-acetylmuramate + NAD+ <=> UDP-N-acetyl-3-(1-carboxyvinyl)-D-glucosamine + NADH + H+ (R03191, EC 1.3.1.98). Catalysed by UDP-N-acetylmuramate dehydrogenase: murB (STP_0633). Alternatively: UDP-N-acetylmuramate + NADP+ <=> UDP-N-acetyl-3-(1-carboxyvinyl)-D-glucosamine + NADPH + H+ (R03192, EC 1.3.1.98). Catalysed by UDP-N-acetylmuramate dehydrogenase: murB.

dTDP-L-Rha biosynthesis, Glc-1P => dTDP-L-Rha (module M00793, complete in this genome)
1) D-Glucose 1-phosphate => dTDP-glucose. dTTP + D-Glucose 1-phosphate <=> Diphosphate + dTDP-glucose (R02328, EC 2.7.7.24). Catalysed by glucose-1-phosphate thymidylyltransferase: rmlA (STP_0973).
2) dTDP-glucose => dTDP-4-oxo-6-deoxy-D-glucose. dTDP-glucose <=> dTDP-4-oxo-6-deoxy-D-glucose + H2O (R06513, EC 4.2.1.46). Catalysed by dTDP-glucose 4,6-dehydratase: rmlB (STP_0971).
3) dTDP-4-oxo-6-deoxy-D-glucose <=> dTDP-4-dehydro-beta-L-rhamnose (R06514, EC 5.1.3.13). Catalysed by dTDP-4-dehydrorhamnose 3,5-epimerase: rmlC (STP_0972).
4) dTDP-4-dehydro-beta-L-rhamnose => dTDP-L-rhamnose. dTDP-L-rhamnose + NADP+ <=> dTDP-4-dehydro-beta-L-rhamnose + NADPH + H+ (R02777, EC 1.1.1.133). Catalysed by dTDP-4-dehydrorhamnose reductase: rmlD (STP_0522).

UDP-Glc biosynthesis, Glc => UDP-Glc (module M00549, complete in this genome)
1) alpha-D-Glucose => alpha-D-Glucose 6-phosphate. ATP + alpha-D-Glucose <=> ADP + alpha-D-Glucose 6-phosphate (R01786, EC 2.7.1.2). Catalysed by glucokinase: glkA (STP_1133).
2) alpha-D-Glucose 6-phosphate => D-Glucose 1-phosphate. D-Glucose 1-phosphate <=> alpha-D-Glucose 6-phosphate (R00959, EC 5.4.2.2). Catalysed by phosphoglucomutase: pgmA (STP_0782).
3) D-Glucose 1-phosphate => UDP-glucose. UTP + D-Glucose 1-phosphate <=> Diphosphate + UDP-glucose (R00289, EC 2.7.7.9). Catalysed by UTP--glucose-1-phosphate uridylyltransferase: hasC (STP_1711).

UDP-Gal biosynthesis, Gal => UDP-Gal (module M00554, complete in this genome)
1) alpha-D-Galactose => alpha-D-Galactose 1-phosphate. ATP + alpha-D-Galactose <=> ADP + alpha-D-Galactose 1-phosphate (R01092, EC 2.7.1.6). Catalysed by galactokinase: STP_1490.
2) alpha-D-Galactose 1-phosphate => UDP-alpha-D-galactose. UDP-glucose + alpha-D-Galactose 1-phosphate <=> D-Glucose 1-phosphate + UDP-alpha-D-galactose (R00955, EC 2.7.7.12). Catalysed by UDPglucose--hexose-1-phosphate uridylyltransferase: STP_1489.

UDP-GlcA/GalA biosynthesis, UDP-Glc => UDP-GlcA => UDP-GalA (module M00999, complete in this genome)
1) UDP-glucose => UDP-glucuronate. UDP-glucose + H2O + 2 NAD+ <=> UDP-glucuronate + 2 NADH + 2 H+ (R00286, EC 1.1.1.22). Catalysed by UDPglucose 6-dehydrogenase: hasB2 (STP_0893), hasB (STP_1715).
2) UDP-glucuronate <=> UDP-D-galacturonate (R01385, EC 5.1.3.6). Catalysed by UDP-glucuronate 4-epimerase: STP_0894.

Further reactions
UDP-N-acetyl-alpha-D-glucosamine => UDP-2-acetamido-4-dehydro-2,6-dideoxyglucose. UDP-N-acetyl-alpha-D-glucosamine <=> UDP-2-acetamido-4-dehydro-2,6-dideoxyglucose + H2O (R10266, EC 4.2.1.135). Catalysed by UDP-N-acetylglucosamine 4,6-dehydratase: STP_0902.
D-Fructose 6-phosphate <=> D-Mannose 6-phosphate. D-Mannose 6-phosphate <=> D-Fructose 6-phosphate (R00772, EC 5.3.1.8). Catalysed by mannose-6-phosphate isomerase: pmi (STP_0165).
UDP-glucose <=> UDP-alpha-D-galactose (R00291, EC 5.1.3.2). Catalysed by UDP-glucose 4-epimerase: STP_1488.
D-Glucose 1-phosphate => ADP-glucose. ATP + D-Glucose 1-phosphate <=> Diphosphate + ADP-glucose (R00948, EC 2.7.7.27). Catalysed by glucose-1-phosphate adenylyltransferase: glgC (STP_0489), STP_0491.
alpha-D-Glucose 6-phosphate <=> D-Fructose 6-phosphate (R13199, EC 5.3.1.9). Catalysed by glucose-6-phosphate isomerase: pgi (STP_1725).
D-Fructose => D-Fructose 6-phosphate. ATP + D-Fructose <=> ADP + D-Fructose 6-phosphate (R00760, EC 2.7.1.4). Catalysed by fructokinase: scrK (STP_0126), scrK1 (STP_0161).

Modules complete in this genome
UDP-Glc biosynthesis, Glc => UDP-Glc (M00549)
UDP-Gal biosynthesis, Gal => UDP-Gal (M00554)
dTDP-L-Rha biosynthesis, Glc-1P => dTDP-L-Rha (M00793)
UDP-GlcNAc biosynthesis, prokaryotes, Fru-6P => UDP-GlcNAc (M00909)
UDP-MurNAc biosynthesis, Fru-6P => UDP-MurNAc (M00995)
UDP-GlcA/GalA biosynthesis, UDP-Glc => UDP-GlcA => UDP-GalA (M00999)
